Galactose metabolism in Listeria monocytogenes
Subsystem of Listeria_monocytogenes_SLCC_2378 (opencobra/cobratoolbox), a genome-scale metabolic model of Listeria monocytogenes. It holds 7 reactions and 6 genes.

1. Galactitol-1-phosphate dehydrogenase, EC 1.1.1.251, 1.1.1.
   NAD+ + Galactitol 1-phosphate <-> H+ + NADH + D-Tagatose 6-phosphate  (cytosol)
   Genes: 879088.6.peg.537 or 879088.6.peg.2678 or 879088.6.peg.2679

2. b-galactosidase, EC 3.2.1.108, 3.2.1.23
   H2O + Lactose -> D-glucose + D-Galactose  (cytosol)

3. galactokinase
   ATP + D-Galactose -> H+ + ADP + (2R,3R,4S,5R,6R)-3,4,5-trihydroxy-6-(hydroxymethyl)oxan-2-yl phosphate  (cytosol)

4. UDPglucose--hexose-1-phosphate uridylyltransferase, EC 2.7.7.12
   UDPglucose + (2R,3R,4S,5R,6R)-3,4,5-trihydroxy-6-(hydroxymethyl)oxan-2-yl phosphate <-> D-Glucose 1-phosphate + UDP-D-galactose(2-)  (cytosol)

5. UTP-glucose-1-phosphate uridylyltransferase
   H+ + UTP + D-Glucose 1-phosphate <-> Diphosphate + UDPglucose  (cytosol)
   Genes: 879088.6.peg.1105

6. UDPglucose 4-epimerase, EC 5.1.3.2
   UDPglucose <-> UDP-D-galactose(2-)  (cytosol)
   Genes: 879088.6.peg.2485

7. Tagatose-bisphosphate aldolase, EC 4.1.2.40
   D-Tagatose 1,6-biphosphate <-> Dihydroxyacetone phosphate + Glyceraldehyde 3-phosphate  (cytosol)
   Genes: 879088.6.peg.2165